Glutathione metabolism in Dialister succinatiphilus (metagenomic species pangenome msp_0383)
Subsystem of Gut microbiome atlas model msp_0383, a genome-scale metabolic model of Dialister succinatiphilus (metagenomic species pangenome msp_0383). It holds 9 reactions.
The model file names no subsystems; reactions are grouped by the subsystem or pathway that their identifiers have in BiGG, VMH, KEGG or MetaCyc, so a group may be only a fragment of its pathway.

1. S-adenosylmethioninamine:cadaverine 3-aminopropyltransferase (rxn12049), EC 2.5.1.16
   S-Adenosylmethioninamine + Cadaverine => H+ + 5-Methylthioadenosine + Aminopropylcadaverine  (cytosol)

2. glutathione:NADP+ oxidoreductase (rxn00086), EC 1.6.4.2, 1.8.1.7
   NADPH + H+ + Oxidized glutathione => NADP + 2 GSH  (cytosol)

3. Glutathione:hydrogen-peroxide oxidoreductase (rxn00205), EC 1.11.1.9
   H2O2 + 2 GSH => 2 H2O + Oxidized glutathione  (cytosol)

4. glutathione hydralase (periplasmic) (rxn00350), EC 2.3.2.2, 3.4.11.4
   H2O + GSH <=> L-Glutamate + Cys-Gly  (cytosol)

5. membrane alanyl aminopeptidase (rxn00650), EC 3.4.11.2, 3.4.11.1, 3.4.11.23, 3.4.13.3
   H2O + Cys-Gly <=> Glycine + L-Cysteine  (cytosol)

6. gamma-L-Glutamyl-L-cysteinyl-glycine:spermidine ligase (ADP-forming) (rxn01403), EC 6.3.1.8, 6.3.1.9
   ATP + GSH + Spermidine => ADP + Phosphate + H+ + Glutathionylspermidine  (cytosol)

7. gamma-L-Glutamyl-L-cysteinyl-glycine:spermidine amidase (rxn01404), EC 3.5.1.-, 3.5.1.78
   H2O + Glutathionylspermidine <=> GSH + Spermidine  (cytosol)

8. 2'-deoxyribonucleoside-diphosphate:tryparedoxin-disulfide (rxn12053), EC 1.17.4.1
   H2O + 2'-Deoxyribonucleoside diphosphate + Tryparedoxin disulfide => 2 H+ + Ribonucleoside diphosphate + Tryparedoxin  (cytosol)

9. 2'-deoxyribonucleoside-diphosphate:trypanothione-disulfide (rxn12054), EC 1.17.4.1
   TSH + Ribonucleoside diphosphate => H2O + TSST + 2'-Deoxyribonucleoside diphosphate  (cytosol)